One subsystem of OcolligataOC4 (maureencarey/paradigm), a genome-scale metabolic model of an organism or community that the file does not name: 11 reactions and 7 genes.
The model file names no subsystems; reactions are grouped by the subsystem or pathway that their identifiers have in BiGG, VMH, KEGG or MetaCyc, so a group may be only a fragment of its pathway.

1. Ribose-5-phosphate isomerase, EC 5.3.1.6
   Alpha-D-Ribose 5-phosphate => D-Ribulose 5-phosphate  (cytoplasm)
   Genes: M896_050090-t26_1-p1
   MetaNetX MNXR104084

2. Ribulose 5-phosphate 3-epimerase, EC 5.1.3.1
   D-Ribulose 5-phosphate => D-Xylulose 5-phosphate  (cytoplasm)
   Genes: M896_070070-t26_1-p1
   Rhea 13680, 13678; KEGG R01529; MetaNetX MNXR104083

3. Transketolase, EC 2.2.1.1
   Alpha-D-Ribose 5-phosphate + D-Xylulose 5-phosphate => Glyceraldehyde 3-phosphate + Sedoheptulose 7-phosphate  (cytoplasm)
   Genes: M896_041630-t26_1-p1 or M896_060090-t26_1-p1
   MetaNetX MNXR104868

4. Phosphofructokinase (s7p), EC 2.7.1.11
   ATP + Sedoheptulose 7-phosphate => ADP + H+ + Sedoheptulose 1,7-bisphosphate  (cytoplasm)
   Genes: (M896_031050-t26_1-p1 and M896_031050-t26_1-p1) or M896_031050-t26_1-p1
   Rhea 31443, 31445; KEGG R01843; MetaNetX MNXR102510

5. Sedoheptulose 1,7-bisphosphate D-glyceraldehyde-3-phosphate-lyase, EC 4.1.2.13
   Sedoheptulose 1,7-bisphosphate => Dihydroxyacetone phosphate + D-Erythrose 4-phosphate  (cytoplasm)
   Rhea 30168, 30169; KEGG R01829; MetaNetX MNXR99461

6. Transketolase, EC 2.2.1.1
   D-Erythrose 4-phosphate + D-Xylulose 5-phosphate => D-Fructose 6-phosphate + Glyceraldehyde 3-phosphate  (cytoplasm)
   Genes: M896_041630-t26_1-p1 or M896_060090-t26_1-p1
   Rhea 27627, 27628; KEGG R01830; MetaNetX MNXR104869

7. Ribulose 5-Phosphate 3-Epimerase
   2 D-Ribulose 5-phosphate => 2 D-Xylulose 5-phosphate  (cytoplasm)

8. Glucose-6-phosphate-1-dehydrogenase (g6p-A), EC 1.1.1.49
   Alpha-D-glucose 6 phosphate + NADP+ => 6-phospho-D-glucono-1,5-lactone + H+ + NADPH  (cytoplasm)
   Genes: M896_091760-t26_1-p1
   MetaNetX MNXR99901

9. Glucose 6-phosphate dehydrogenase, EC 1.1.1.363, 1.1.1.49
   D-Glucose 6-phosphate + NADP+ => 6-phospho-D-glucono-1,5-lactone + H+ + NADPH  (cytoplasm)
   Genes: M896_091760-t26_1-p1
   Rhea 15842, 15841; KEGG R00835; MetaNetX MNXR99907

10. Phosphogluconate dehydrogenase, EC 1.1.1.44, 1.1.1.351
   6-Phospho-D-gluconate + NADP+ => CO2 + NADPH + D-Ribulose 5-phosphate  (cytoplasm)
   Genes: M896_011670-t26_1-p1
   Rhea 10118, 10119; KEGG R01528; MetaNetX MNXR100389

11. Beta-D-Glucose-6-phosphate NADP+ 1-oxoreductase, EC 1.1.1.363, 1.1.1.49
   Beta D glucose 6 phosphate + NADP+ => 6-phospho-D-glucono-1,5-lactone + H+ + NADPH  (cytoplasm)
   Genes: M896_091760-t26_1-p1
   KEGG R02736; MetaNetX MNXR99903

Subsystem: Pentose phosphate pathway